Cofactor and Prosthetic Group Biosynthesis in an organism or community that the file does not name
Subsystem of E. coli iJR904 (bioasp/meneco-pp), a genome-scale metabolic model of an organism or community that the file does not name. It holds 112 reactions.
The model file names no subsystems; reactions are grouped by the subsystem or pathway that their identifiers have in BiGG, VMH, KEGG or MetaCyc, so a group may be only a fragment of its pathway.

reaction | equation | compartment | EC | gene rule | PMID
Acyl-carrier protein synthase | Apoprotein + CoA => H+ + ACP + Adenosine 3',5'-bisphosphate | cytosol | 2.7.8.7 | - | -
4-amino-4-deoxychorismate synthase | Chorismate + gln-L => glu-L + 4-amino-4-deoxychorismate | cytosol | 2.6.1.85 | - | -
4-aminobenzoate synthase | 4-amino-4-deoxychorismate => Pyruvate + H+ + 4-Aminobenzoate | cytosol | 4.1.3.38 | - | -
Dihydropteroate synthase | 4-Aminobenzoate + 6-hydroxymethyl-dihydropterin pyrophosphate => H+ + Diphosphate + Dihydropteroate | cytosol | 2.5.1.15 | - | -
Dihydrofolate synthase | ATP C10H12N5O13P3 + Dihydropteroate + glu-L => ADP C10H12N5O10P2 + 7,8-Dihydrofolate + Phosphate | cytosol | 6.3.2.12, 6.3.2.17 | - | -
Dihydrofolate reductase | 7,8-Dihydrofolate + H+ + NADPH <=> NADP+ + 5,6,7,8-Tetrahydrofolate | cytosol | 1.5.1.3 | - | -
1-deoxy-D-xylulose 5-phosphate synthase | Glyceraldehyde 3-phosphate + H+ + Pyruvate => CO2 + 1-deoxy-D-xylulose 5-phosphate | cytosol | 2.2.1.7 | - | -
1-deoxy-D-xylulose reductoisomerase | 1-deoxy-D-xylulose 5-phosphate + H+ + NADPH => NADP+ + 2-C-methyl-D-erythritol 4-phosphate | cytosol | 1.1.1.267 | - | -
2-C-methyl-D-erythritol 4-phosphate cytidylyltransferase | 2-C-methyl-D-erythritol 4-phosphate + CTP C9H12N3O14P3 + H+ => 4-(cytidine 5'-diphospho)-2-C-methyl-D-erythritol + Diphosphate | cytosol | 2.7.7.60 | - | -
4-(cytidine 5'-diphospho)-2-C-methyl-D-erythritol kinase | 4-(cytidine 5'-diphospho)-2-C-methyl-D-erythritol + ATP C10H12N5O13P3 => ADP C10H12N5O10P2 + H+ + 2-phospho-4-(cytidine 5'-diphospho)-2-C-methyl-D-erythritol | cytosol | 2.7.1.148 | - | -
2-C-methyl-D-erythritol 2,4-cyclodiphosphate synthase | 2-phospho-4-(cytidine 5'-diphospho)-2-C-methyl-D-erythritol => CMP C9H12N3O8P + 2-C-methyl-D-erythritol 2,4-cyclodiphosphate | cytosol | 4.6.1.12 | - | -
Pyridoxine 5'-phosphate synthase | 1-deoxy-D-xylulose 5-phosphate + NAD+ + O-Phospho-4-hydroxy-L-threonine => CO2 + H+ + 2 H2O + Phosphate + Pyridoxine 5'-phosphate + NADH | cytosol | - | - | -
Pyridoxine 5-phosphate phosphatase | H2O + Pyridoxine 5'-phosphate => Pyridoxine + Phosphate | cytosol | 3.1.3.74 | - | -
Pyridoxine kinase | ATP C10H12N5O13P3 + Pyridoxine => ADP C10H12N5O10P2 + H+ + Pyridoxine 5'-phosphate | cytosol | 2.7.1.35 | - | -
Thiazole phosphate synthesis | ATP C10H12N5O13P3 + cys-L + 1-deoxy-D-xylulose 5-phosphate + tyr-L => H+ + 4-Hydroxy-benzyl alcohol + AMP C10H12N5O7P + 4-Methyl-5-(2-phosphoethyl)-thiazole + CO2 + ala-L + H2O + Diphosphate | cytosol | - | - | -
Thiamine-phosphate diphosphorylase | 2-Methyl-4-amino-5-hydroxymethylpyrimidine diphosphate + 4-Methyl-5-(2-phosphoethyl)-thiazole + H+ => Thiamin monophosphate + Diphosphate | cytosol | 2.5.1.3 | - | -
Alanine transaminase | ala-L + Pyridoxal 5'-phosphate => Pyruvate + Pyridoxamine 5'-phosphate | cytosol | - | - | -
Hypothetical enyme | H2O + Pyridoxamine 5'-phosphate => Pyridoxamine + Phosphate | cytosol | 3.1.3.74 | - | -
Pyridoxamine kinase | ATP C10H12N5O13P3 + Pyridoxamine => Pyridoxamine 5'-phosphate + ADP C10H12N5O10P2 + H+ | cytosol | 2.7.1.35 | - | -
Pyridoxamine 5'-phosphate oxidase | H2O + O2 + Pyridoxamine 5'-phosphate => Hydrogen peroxide + Pyridoxal 5'-phosphate + Ammonium | cytosol | 1.4.3.5 | - | -
D-alanine transaminase | ala-D + Pyridoxal 5'-phosphate => Pyruvate + Pyridoxamine 5'-phosphate | cytosol | - | - | -
Pyridoxal 5-phosphate phosphatase | H2O + Pyridoxal 5'-phosphate => Pyridoxal + Phosphate | cytosol | 3.1.3.74 | - | -
Pyridoxal kinase | ATP C10H12N5O13P3 + Pyridoxal => ADP C10H12N5O10P2 + H+ + Pyridoxal 5'-phosphate | cytosol | 2.7.1.35 | - | -
8-amino-7-oxononanoate synthase | ala-L + H+ + Pimeloyl-CoA <=> CO2 + CoA + 8-Amino-7-oxononanoate | cytosol | 2.3.1.47 | - | -
Adenosylmethionine-8-amino-7-oxononanoate transaminase | 8-Amino-7-oxononanoate + S-Adenosyl-L-methionine <=> 7,8-Diaminononanoate + S-Adenosyl-4-methylthio-2-oxobutanoate | cytosol | 2.6.1.62 | - | -
Gamma-glutamylcysteine synthetase | ATP C10H12N5O13P3 + cys-L + glu-L => ADP C10H12N5O10P2 + H+ + Gamma-L-Glutamyl-L-cysteine + Phosphate | cytosol | 6.3.2.2 | - | -
Glutathione synthetase | ATP C10H12N5O13P3 + Gamma-L-Glutamyl-L-cysteine + Glycine => Reduced glutathione + ADP C10H12N5O10P2 + H+ + Phosphate | cytosol | 6.3.2.3 | - | -
Glutathione oxidoreductase | Oxidized glutathione + H+ + NADPH <=> 2 Reduced glutathione + NADP+ | cytosol | 1.8.1.7 | - | -
Glutamyl-tRNA synthetase | ATP C10H12N5O13P3 + glu-L + TRNA (Glu) => Diphosphate + AMP C10H12N5O7P + L-Glutamyl-tRNA(Glu) | cytosol | 6.1.1, 6.1.1.17, 6.1.1.24 | - | -
Glutamyl-tRNA reductase | L-Glutamyl-tRNA(Glu) + H+ + NADPH => L-Glutamate 1-semialdehyde + NADP+ + TRNA (Glu) | cytosol | 1.2.1.70 | - | -
O-Phospho-4-hydroxy-L-threonine:2-oxoglutarate aminotransferase | glu-L + 2-Oxo-3-hydroxy-4-phosphobutanoate <=> 2-Oxoglutarate + O-Phospho-4-hydroxy-L-threonine | cytosol | 2.6.1.52 | - | -
4-Hydroxy-L-threonine synthase | H2O + O-Phospho-4-hydroxy-L-threonine => 4-Hydroxy-L-threonine + Phosphate | cytosol | 4.2.3, 4.2.3.1 | - | -
4-amino-2-methyl-5-phosphomethylpyrimidine synthetase | 5-amino-1-(5-phospho-D-ribosyl)imidazole + H2O => 4 H+ + 4-Amino-2-methyl-5-phosphomethylpyrimidine + 2 Formate | cytosol | - | - | -
Phosphomethylpyrimidine kinase | 4-Amino-2-methyl-5-phosphomethylpyrimidine + ATP C10H12N5O13P3 => ADP C10H12N5O10P2 + 2-Methyl-4-amino-5-hydroxymethylpyrimidine diphosphate | cytosol | 2.7.4.7 | - | -
Aspartate 1-decarboxylase | asp-L + H+ => CO2 + ala-B | cytosol | 4.1.1.11, 4.1.1.15 | - | -
Pantothenate synthase | ala-B + ATP C10H12N5O13P3 + (R)-Pantoate => H+ + Diphosphate + AMP C10H12N5O7P + (R)-Pantothenate | cytosol | 6.3.2.1 | - | -
Pantothenate kinase | ATP C10H12N5O13P3 + (R)-Pantothenate => ADP C10H12N5O10P2 + H+ + D-4'-Phosphopantothenate | cytosol | 2.7.1.33 | - | -
Phosphopantothenate-cysteine ligase | D-4'-Phosphopantothenate + CTP C9H12N3O14P3 + cys-L => H+ + N-((R)-4-Phosphopantothenoyl)-L-cysteine + Diphosphate + CMP C9H12N3O8P | cytosol | 6.3.2.5 | - | -
L-aspartate oxidase | asp-L + Fumarate => Succinate + Iminoaspartate | cytosol | 1.5.99 | - | -
Quinolinate synthase | Dihydroxyacetone phosphate + Iminoaspartate => H+ + 2 H2O + Quinolinate + Phosphate | cytosol | 2.5.1.72 | - | -
Nicotinate-nucleotide diphosphorylase (carboxylating) | 2 H+ + 5-Phospho-alpha-D-ribose 1-diphosphate + Quinolinate => CO2 + Diphosphate + Nicotinate D-ribonucleotide | cytosol | 2.4.2.19 | - | -
Nicotinate-nucleotide dimethylbenzimidazole phosphoribosyltransferase | 5,6-Dimethylbenzimidazole + Nicotinate D-ribonucleotide => H+ + Nicotinate + N1-(5-Phospho-alpha-D-ribosyl)-5,6-dimethylbenzimidazole | cytosol | 2.4.2.21 | - | -
Alpha-ribazole 5-phosphate phosphatase | N1-(5-Phospho-alpha-D-ribosyl)-5,6-dimethylbenzimidazole + H2O => N1-(alpha-D-ribosyl)-5,6-dimethylbenzimidazole + Phosphate | cytosol | 3.1.3.73 | - | -
Adenosylcobalamin 5'-phosphate synthase | Adenosine-GDP-cobinamide + N1-(alpha-D-ribosyl)-5,6-dimethylbenzimidazole => H+ + GMP C10H12N5O8P + Adenosylcobalamin | cytosol | 2.7.8.26 | - | -
Cob(I)alamin adenosyltransferase | ATP C10H12N5O13P3 + Cob(I)alamin + H2O <=> Adenosylcobalamin + Diphosphate + Phosphate | cytosol | 2.5.1.17 | - | -
Nicotinic acid mononucleotide pyrophosphorylase | ATP C10H12N5O13P3 + H2O + Nicotinate + 5-Phospho-alpha-D-ribose 1-diphosphate => ADP C10H12N5O10P2 + Diphosphate + Phosphate + Nicotinate D-ribonucleotide | cytosol | 6.3.4.21 | - | -
L-aspartate oxidase | asp-L + O2 => Hydrogen peroxide + Iminoaspartate | cytosol | 1.4.3.16 | - | -
Biotin sulfoxide reductase | D-biotin d-sulfoxide + H+ + NADH => H2O + Biotin + NAD+ | cytosol | - | - | -
Biotin sulfoxide reductase | D-biotin d-sulfoxide + H+ + NADPH => NADP+ + H2O + Biotin | cytosol | 1.-.-.- | - | -
Cobinamide adenyltransferase | ATP C10H12N5O13P3 + Cobinamide + H2O <=> Adenosyl cobinamide + Diphosphate + Phosphate | cytosol | - | - | -
Adenosyl cobinamide kinase | Adenosyl cobinamide + ATP C10H12N5O13P3 => ADP C10H12N5O10P2 + H+ + Adenosyl cobinamide phosphate | cytosol | 2.7.1.156 | - | -
Adenosyl cobinamide phosphate guanyltransferase | Adenosyl cobinamide phosphate + GTP C10H12N5O14P3 + H+ => Adenosine-GDP-cobinamide + Diphosphate | cytosol | 2.7.7.62 | - | -
Chorismate pyruvate lyase | Chorismate => Pyruvate + 4-Hydroxybenzoate | cytosol | 4.1.3.40 | - | -
Hydroxybenzoate octaprenyltransferase | 4-Hydroxybenzoate + All-trans-Octaprenyl diphosphate => 3-Octaprenyl-4-hydroxybenzoate + Diphosphate | cytosol | 2.5.1.39 | - | -
Octaprenyl-hydroxybenzoate decarboxylase | 3-Octaprenyl-4-hydroxybenzoate + H+ => CO2 + 2-Octaprenylphenol | cytosol | 4.1.1.98 | - | -
2-Octaprenylphenol hydroxylase | 2-Octaprenylphenol + 0.5 O2 => 2-Octaprenyl-6-hydroxyphenol | cytosol | - | - | -
2-octaprenyl-6-hydroxyphenol methylase | 2-Octaprenyl-6-hydroxyphenol + S-Adenosyl-L-methionine => H+ + 2-Octaprenyl-6-methoxyphenol + S-Adenosyl-L-homocysteine | cytosol | 2.1.1.222 | - | -
2-octaprenyl-6-methoxyphenol hydroxylase | 2-Octaprenyl-6-methoxyphenol + 0.5 O2 => 2-Octaprenyl-6-methoxy-1,4-benzoquinol | cytosol | - | - | -
2-Octaprenyl-6-methoxy-benzoquinol methylase | 2-Octaprenyl-6-methoxy-1,4-benzoquinol + S-Adenosyl-L-methionine => H+ + 2-Octaprenyl-3-methyl-6-methoxy- 1,4-benzoquinol + S-Adenosyl-L-homocysteine | cytosol | 2.1.1.201 | - | -
2-Octaprenyl-3-methyl-6-methoxy-1,4-benzoquinol hydroxylase | 2-Octaprenyl-3-methyl-6-methoxy- 1,4-benzoquinol + 0.5 O2 => 2-Octaprenyl-3-methyl-5-hydroxy-6-methoxy-1,4-benzoquinol | cytosol | - | - | -
3-Dimethylubiquinonol 3-methyltransferase | 2-Octaprenyl-3-methyl-5-hydroxy-6-methoxy-1,4-benzoquinol + S-Adenosyl-L-methionine => H+ + Ubiquinol-8 + S-Adenosyl-L-homocysteine | cytosol | 2.1.1.64 | - | -
1-hydroxy-2-methyl-2-(E)-butenyl 4-diphosphate reductase (dmpp) | 1-hydroxy-2-methyl-2-(E)-butenyl 4-diphosphate + H+ + NADH => Dimethylallyl diphosphate + H2O + NAD+ | cytosol | 1.17.1.2 | - | -
Dimethylallyltranstransferase | Dimethylallyl diphosphate + Isopentenyl diphosphate => Diphosphate + Geranyl diphosphate | cytosol | 2.5.1.1 | - | -
Geranyltranstransferase | Geranyl diphosphate + Isopentenyl diphosphate => Farnesyl diphosphate + Diphosphate | cytosol | 2.5.1.10 | - | -
Heme O synthase | Farnesyl diphosphate + H2O + Protoheme C34H30FeN4O4 => Diphosphate + Heme O C49H56FeN4O5 | cytosol | 2.5.1.- | - | -
Octaprenyl pyrophosphate synthase | Farnesyl diphosphate + 5 Isopentenyl diphosphate => All-trans-Octaprenyl diphosphate + 5 Diphosphate | cytosol | 2.5.1.90 | - | -
1,4-dihydroxy-2-naphthoate octaprenyltransferase | 1,4-Dihydroxy-2-naphthoate + All-trans-Octaprenyl diphosphate => CO2 + H+ + Diphosphate + 2-Demethylmenaquinone 8 | cytosol | - | - | -
Undecaprenyl diphosphate synthase | Farnesyl diphosphate + 8 Isopentenyl diphosphate => Undecaprenyl diphosphate + 8 Diphosphate | cytosol | 2.5.1, 2.5.1.31, 2.5.1. | - | -
1-Deoxy-D-xylulose kinase | ATP C10H12N5O13P3 + 1-deoxy-D-xylulose => ADP C10H12N5O10P2 + H+ + 1-deoxy-D-xylulose 5-phosphate | cytosol | 2.7.1 | - | -
Erythrose 4-phosphate dehydrogenase | D-Erythrose 4-phosphate + H2O + NAD+ <=> 2 H+ + 4-Phospho-D-erythronate + NADH | cytosol | 1.2.1.72 | - | -
Erythronate 4-phosphate (4per) dehydrogenase | 4-Phospho-D-erythronate + NAD+ <=> 2-Oxo-3-hydroxy-4-phosphobutanoate + H+ + NADH | cytosol | 1.1.1.290 | - | -
GTP cyclohydrolase I | GTP C10H12N5O14P3 + H2O => 2-Amino-4-hydroxy-6-(erythro-1,2,3-trihydroxypropyl)dihydropteridine triphosphate + Formate | cytosol | 3.5.4.16 | - | -
Dihydroneopterin triphosphate pyrophosphatase | 2-Amino-4-hydroxy-6-(erythro-1,2,3-trihydroxypropyl)dihydropteridine triphosphate + H2O => Dihydroneopterin monophosphate + H+ + Diphosphate | cytosol | 3.6.1.67 | - | -
Dihydroneopterin monophosphate dephosphorylase | Dihydroneopterin monophosphate + H2O => Phosphate + Dihydroneopterin | cytosol | 3.6.1, 3.6.1.- | - | -
GTP cyclohydrolase II (25drapp) | GTP C10H12N5O14P3 + 3 H2O => 2,5-Diamino-6-(ribosylamino)-4-(3H)-pyrimidinone 5'-phosphate + 2 H+ + Diphosphate + Formate | cytosol | 3.5.4.25 | - | -
Diaminohydroxyphosphoribosylaminopryrimidine deaminase (25drapp) | 2,5-Diamino-6-(ribosylamino)-4-(3H)-pyrimidinone 5'-phosphate + H2O + H+ => 5-Amino-6-(5'-phosphoribosylamino)uracil + Ammonium | cytosol | 3.5.4.26 | - | -
5-amino-6-(5-phosphoribosylamino)uracil reductase | 5-Amino-6-(5'-phosphoribosylamino)uracil + H+ + NADPH => NADP+ + 5-Amino-6-(5'-phosphoribitylamino)uracil | cytosol | 1.1.1.193 | - | -
Hydroxyethylthiazole kinase | 4-Methyl-5-(2-hydroxyethyl)-thiazole + ATP C10H12N5O13P3 => ADP C10H12N5O10P2 + H+ + 4-Methyl-5-(2-phosphoethyl)-thiazole | cytosol | 2.7.1.50 | - | -
Hydroxymethylpyrimidine kinase (ATP) | 4-Amino-5-hydroxymethyl-2-methylpyrimidine + ATP C10H12N5O13P3 => ADP C10H12N5O10P2 + H+ + 4-Amino-2-methyl-5-phosphomethylpyrimidine | cytosol | 2.7.1.49 | - | -
6-hydroxymethyl-dihydropterin pyrophosphokinase | 6-hydroxymethyl dihydropterin + ATP C10H12N5O13P3 => H+ + AMP C10H12N5O7P + 6-hydroxymethyl-dihydropterin pyrophosphate | cytosol | 2.7.6.3 | - | -
Isochorismatase | H2O + Isochorismate => Pyruvate + 2,3-Dihydro-2,3-dihydroxybenzoate | cytosol | 3.3.2.1 | - | -
2,3-dihydro-2,3-dihydroxybenzoate dehydrogenase | 2,3-Dihydro-2,3-dihydroxybenzoate + NAD+ <=> H+ + 2,3-Dihydroxybenzoate + NADH | cytosol | 1.3.1.28 | - | -
2,3-dihydroxybenzoate adenylate synthase | 2,3-Dihydroxybenzoate + ATP C10H12N5O13P3 <=> Diphosphate + (2,3-Dihydroxybenzoyl)adenylate | cytosol | 2.7.7.58 | - | -
Enterochelin synthase | 3 (2,3-Dihydroxybenzoyl)adenylate + 3 L-seryl-AMP => 6 H+ + Enterochelin + 6 AMP C10H12N5O7P | cytosol | - | - | -
1-hydroxy-2-methyl-2-(E)-butenyl 4-diphosphate reductase (ipdp) | 1-hydroxy-2-methyl-2-(E)-butenyl 4-diphosphate + H+ + NADH => H2O + Isopentenyl diphosphate + NAD+ | cytosol | 1.17.1.2 | - | -
3-methyl-2-oxobutanoate hydroxymethyltransferase | 3-Methyl-2-oxobutanoate + H2O + 5,10-Methylenetetrahydrofolate => 5,6,7,8-Tetrahydrofolate + 2-Dehydropantoate | cytosol | 2.1.2.11 | - | -
2-dehydropantoate 2-reductase | 2-Dehydropantoate + H+ + NADPH => NADP+ + (R)-Pantoate | cytosol | 1.1.1.169 | - | -
NAD diphosphatase | H2O + NAD+ => NMN C11H14N2O8P + 2 H+ + AMP C10H12N5O7P | cytosol | 3.6.1.22, 3.6.1.9 | - | -
Nicotinamide-nucleotide adenylyltransferase | ATP C10H12N5O13P3 + H+ + NMN C11H14N2O8P => Diphosphate + NAD+ | cytosol | 2.7.7.1, 2.7.7.18 | - | -
Nicotinamide-nucleotide amidase | H2O + NMN C11H14N2O8P => Ammonium + Nicotinate D-ribonucleotide | cytosol | 3.5.1.42 | - | -
NMN nucleosidase | H2O + NMN C11H14N2O8P => H+ + Alpha-D-Ribose 5-phosphate + Nicotinamide | cytosol | 3.2.2.14 | - | -
Nicotinamidase | H2O + Nicotinamide => Nicotinate + Ammonium | cytosol | 3.5.1.19 | - | -
NAD diphosphatase (extracellular) | H2O + NAD+ => 2 H+ + AMP C10H12N5O7P + NMN C11H14N2O8P | extraorganism | 3.6.1.22, 3.6.1.9 | - | -
NAD kinase | ATP C10H12N5O13P3 + NAD+ => ADP C10H12N5O10P2 + NADP+ + H+ | cytosol | 2.7.1.23 | - | -
NADP phosphatase | H2O + NADP+ => Phosphate + NAD+ | cytosol | 3.1.3.-, 3.1.3.1, 3.1.3.2 | - | -
NAD synthase (nh3) | ATP C10H12N5O13P3 + Deamino-NAD+ + Ammonium => H+ + Diphosphate + NAD+ + AMP C10H12N5O7P | cytosol | 6.3.1.5, 6.3.5.1 | - | -
Porphobilinogen synthase | 2 5-Amino-4-oxopentanoate => H+ + 2 H2O + Porphobilinogen | cytosol | 4.2.1.24 | - | -
Hydroxymethylbilane synthase | H2O + 4 Porphobilinogen => Hydroxymethylbilane + 4 Ammonium | cytosol | 2.5.1.61, 4.3.1.8 | - | -
Pantetheine-phosphate adenylyltransferase | ATP C10H12N5O13P3 + H+ + Pantetheine 4'-phosphate => Dephospho-CoA + Diphosphate | cytosol | 2.7.7.3 | - | -
(L-seryl)adenylate synthase | ATP C10H12N5O13P3 + H+ + ser-L <=> L-seryl-AMP + Diphosphate | cytosol | - | - | -
2-succinyl-6-hydroxy-2,4-cyclohexadiene 1-carboxylate synthase | Isochorismate + Succinate semialdehyde-thiamin diphosphate anion => Pyruvate + Thiamine diphosphate + 2-Succinyl-6-hydroxy-2,4-cyclohexadiene-1-carboxylate | cytosol | - | - | -
Sirohydrochlorin ferrochelatase | Fe2+ + Sirohydrochlorin => 3 H+ + Siroheme C42H36FeN4O16 | cytosol | 4.99.1.4 | - | -
O-succinylbenzoate-CoA ligase | ATP C10H12N5O13P3 + CoA + O-Succinylbenzoate => O-Succinylbenzoyl-CoA + Diphosphate + AMP C10H12N5O7P | cytosol | 6.2.1.26 | - | -
Uroporphyrinogen methyltransferase | 2 S-Adenosyl-L-methionine + Uroporphyrinogen III => H+ + Dihydrosirohydrochlorin + 2 S-Adenosyl-L-homocysteine | cytosol | 2.1.1.107 | - | -
Uroporphyrinogen decarboxylase (uroporphyrinogen III) | 4 H+ + Uroporphyrinogen III => Coproporphyrinogen III + 4 CO2 | cytosol | 4.1.1.37 | - | -
Coproporphyrinogen oxidase (O2 required) | Coproporphyrinogen III + 2 H+ + O2 => 2 CO2 + 2 H2O + Protoporphyrinogen IX | cytosol | 1.3.3.3 | - | -
Protoporphyrinogen oxidase (aerobic) | 1.5 O2 + Protoporphyrinogen IX => 3 H2O + Protoporphyrin | cytosol | 1.3.3.4 | - | -
Ferrochelatase | Fe2+ + Protoporphyrin => 2 H+ + Protoheme C34H30FeN4O4 | cytosol | 4.99.1.1 | - | -
FMN adenylyltransferase | ATP C10H12N5O13P3 + FMN C17H19N4O9P + H+ => Diphosphate + FAD | cytosol | 2.7.7.2 | - | -
Riboflavin kinase | ATP C10H12N5O13P3 + Riboflavin C17H20N4O6 => ADP C10H12N5O10P2 + H+ + FMN C17H19N4O9P | cytosol | 2.7.1.26 | - | -
Riboflavin synthase | 4-(1-D-Ribitylamino)-5-aminouracil + 3,4-dihydroxy-2-butanone 4-phosphate => 6,7-Dimethyl-8-(1-D-ribityl)lumazine + 2 H2O + Phosphate | cytosol | 2.5.1.78, 2.5.1.9 | - | -
Riboflavin synthase | 2 6,7-Dimethyl-8-(1-D-ribityl)lumazine => 4-(1-D-Ribitylamino)-5-aminouracil + Riboflavin C17H20N4O6 | cytosol | 2.5.1.9 | - | -